Tryptophan Metabolism in Mus musculus
Subsystem of mitoMAP (BondonMickael/M_xanthus-E_coli-Predation), a genome-scale metabolic model of Mus musculus. It holds 11 reactions and 16 genes.

- Oxygen + L-Tryptophan → L-Formylkynurenine in the cytosol. TRPO2 L-Tryptophan + Oxygen --> L-Formylkynurenine (EC 1.13.11.11, 1.13.11.52), encoded by Tdo2 or Ido1 or ENSG00000151790 or ENSG00000131203.
- H2O + L-Formylkynurenine → H + Formate + L-Kynurenine in the cytosol. FKYNH L-Formylkynurenine + H2O --> Formate + L-Kynurenine (EC 3.5.1.9), encoded by Afmid or ENSG00000183077.
- Oxygen + H + NADPH + L-Kynurenine → H2O + NADP + 3-Hydroxy-L-kynurenine in the cytosol. KYN3OX L-Kynurenine + Oxygen + NADPH + H+ --> 3-Hydroxy-L-kynurenine + NADP+ + H2O (EC 1.14.13.9), encoded by Kmo or ENSG00000117009.
- H2O + 3-Hydroxy-L-kynurenine ⇌ 3-Hydroxyanthranilate + L-Alanine in the cytosol. HKYNH 3-Hydroxy-L-kynurenine + H2O --> 3-Hydroxyanthranilate + L-Alanine (EC 3.7.1.3), encoded by Kynu or ENSG00000115919.
- Oxygen + 3-Hydroxyanthranilate → H + 2-Amino-3-carboxymuconate semialdehyde in the cytosol. 3HAO 3-Hydroxyanthranilate + Oxygen --> 2-Amino-3-carboxymuconate semialdehyde (EC 1.13.11.6), encoded by Haao or ENSG00000162882.
- H + 2-Amino-3-carboxymuconate semialdehyde → CO2 + 2-Aminomuconate semialdehyde in the cytosol. PCLAD 2-Amino-3-carboxymuconate semialdehyde --> 2-Aminomuconate semialdehyde + CO2 (EC 4.1.1.45), encoded by Acmsd or ENSG00000153086.
- H2O + NAD + 2-Aminomuconate semialdehyde → 2 H + NADH + 2-Aminomuconate in the cytosol. r0645 2-Aminomuconate semialdehyde + NAD+ + H2O --> 2-Aminomuconate + H+ + NADH (EC 1.2.1.32), encoded by unknown gene.
- H2O + H + NADPH + 2-Aminomuconate → Ammonia + NADP + 2-Oxoadipate in the cytosol. AMCOXO 2-Aminomuconate + NADPH + H+ + H2O --> 2-Oxoadipate + Ammonia + NADP+ (EC 1.5.1.-), encoded by unknown gene.
- 2-Oxoglutarate [mitochondrion] + 2-Oxoadipate [cytosol] + H [cytosol] + Proton Motive Force [cytosol] → 2-Oxoglutarate [cytosol] + 2-Oxoadipate [mitochondrion] + H [mitochondrion] + Proton Motive Force [mitochondrion]. 2OXOADPTmB mitoMap oxodicarboxylate carrier (ODC) - oxoadipate (in) for oxoglutarate (out), encoded by Slc25a21 or ENSG00000183032.
- 2-Oxoglutarate [cytosol] + 2-Oxoadipate [mitochondrion] + H [cytosol] + Proton Motive Force [cytosol] → 2-Oxoglutarate [mitochondrion] + 2-Oxoadipate [cytosol] + H [mitochondrion] + Proton Motive Force [mitochondrion]. 2OXOADPTmC mitoMap oxodicarboxylate carrier (ODC) reverse - oxoadipate (out) for oxoglutarate (in), encoded by Slc25a21 or ENSG00000183032.
- H2O + H + NADH + 2-Aminomuconate → Ammonia + NAD + 2-Oxoadipate in the cytosol. AMCOXO2 mitoMap 2-Aminomuconate + NADH + H+ + H2O --> 2-Oxoadipate + NH3 + NAD+ (EC 1.5.1.-), encoded by unknown gene.

Genes: Tdo2, Ido1, ENSG00000151790, ENSG00000131203, Afmid, ENSG00000183077, Kmo, ENSG00000117009, Kynu, ENSG00000115919, Haao, ENSG00000162882, Acmsd, ENSG00000153086, Slc25a21, ENSG00000183032